Cardiolipin Biosynthesis CL(a-13:0/i-13:0/i-24:0/i-20:0)[rac] (PW588670)

Organism: Bos taurus
Category: Metabolic
Propagated by homology from PW387920

Description
Cardiolipin (CL) is an important component of the inner mitochondrial membrane where it constitutes about 20% of the total lipid composition. It is essential for the optimal function of numerous enzymes that are involved in mitochondrial energy metabolism (Wikipedia). Cardiolipin biosynthesis occurs mainly in the mitochondria, but there also exists an alternative synthesis route for CDP-diacylglycerol that takes place in the endoplasmic reticulum. This second route may supplement this pathway. All membrane-localized enzymes are coloured dark green in the image. First, dihydroxyacetone phosphate (or glycerone phosphate) from glycolysis is used by the cytosolic enzyme glycerol-3-phosphate dehydrogenase [NAD(+)] to synthesize sn-glycerol 3-phosphate. Second, the mitochondrial outer membrane enzyme glycerol-3-phosphate acyltransferase esterifies an acyl-group to the sn-1 position of sn-glycerol 3-phosphate to form 1-acyl-sn-glycerol 3-phosphate (lysophosphatidic acid or LPA). Third, the enzyme 1-acyl-sn-glycerol-3-phosphate acyltransferase converts LPA into phosphatidic acid (PA or 1,2-diacyl-sn-glycerol 3-phosphate) by esterifying an acyl-group to the sn-2 position of the glycerol backbone. PA is then transferred to the inner mitochondrial membrane to continue cardiolipin synthesis. Fourth, magnesium-dependent phosphatidate cytidylyltransferase catalyzes the conversion of PA into CDP-diacylglycerol. Fifth, CDP-diacylglycerol--glycerol-3-phosphate 3-phosphatidyltransferase synthesizes phosphatidylglycerophosphate (PGP). Sixth, phosphatidylglycerophosphatase and protein-tyrosine phosphatase dephosphorylates PGP to form phosphatidylglycerol (PG). Last, cardiolipin synthase catalyzes the synthesis of cardiolipin by transferring a phosphatidyl group from a second CDP-diacylglycerol to PG. It requires a divalent metal cation cofactor.

Proteins
Glycerol-3-phosphate dehydrogenase [NAD(+)], cytoplasmic (GPD1, Q5EA88); Glycerol-3-phosphate dehydrogenase [NAD(+)], cytoplasmic (GPD1, Q2HJE6); Phosphatidate cytidylyltransferase 2 (CDS2, A0JNC1); CDP-diacylglycerol--glycerol-3-phosphate 3-phosphatidyltransferase, mitochondrial (PGS1, Q2KJ28); Glycerol-3-phosphate acyltransferase; 1-Acyl-sn-glycerol-3-phosphate acyltransferase epsilon; Phosphatidylglycerophosphatase and protein-tyrosine phosphatase 1; Cardiolipin synthase

Genes in the diagram
GPAM, AGPAT4, PTPMT1, CRLS1

Metabolites
Anteisotridecanoyl-CoA; CDP-DG(a-13:0/i-13:0); CDP-DG(i-24:0/i-20:0); Coenzyme A; Cytidine monophosphate; Cytidine triphosphate; Dihydroxyacetone phosphate; Glycerol 3-phosphate; Hydrogen Ion; Isotridecanoyl-CoA; LysoPA(a-13:0/0:0); NAD; NADH; PA(a-13:0/i-13:0); PG(16:0/16:0); PGP(a-13:0/i-13:0); Phosphate; Pyrophosphate; Water

Reactions among these elements
1. Dihydroxyacetone phosphate + NADH => Glycerol 3-phosphate + NAD; catalysed by Glycerol-3-phosphate dehydrogenase [NAD(+)], cytoplasmic (GPD1)
2. Anteisotridecanoyl-CoA + Glycerol 3-phosphate => Coenzyme A + LysoPA(a-13:0/0:0); catalysed by Glycerol-3-phosphate acyltransferase
3. LysoPA(a-13:0/0:0) + Isotridecanoyl-CoA => PA(a-13:0/i-13:0) + Coenzyme A; catalysed by 1-Acyl-sn-glycerol-3-phosphate acyltransferase epsilon
4. Cytidine triphosphate + PA(a-13:0/i-13:0) => Pyrophosphate + CDP-DG(a-13:0/i-13:0); catalysed by Phosphatidate cytidylyltransferase 2
5. CDP-DG(a-13:0/i-13:0) + Glycerol 3-phosphate => PGP(a-13:0/i-13:0) + Cytidine monophosphate; catalysed by CDP-diacylglycerol--glycerol-3-phosphate 3-phosphatidyltransferase, mitochondrial